A KEGG organism pathway
Organism: Methanobacterium sp. ERen5 (Prokaryotes > Archaea > Methanobacteriota > Methanobacterium)
Projected from a reference pathway through KEGG orthologs, so not all of it need apply to this organism.

Reactions
- Succinate + Quinone => Fumarate + Hydroquinone. Quinone + Succinate <=> Hydroquinone + Fumarate (R02164, EC 1.3.5.1). Catalysed by succinate dehydrogenase flavoprotein subunit: NKF70_09430; succinate dehydrogenase iron-sulfur subunit: NKF70_09435.
- Ubiquinone + NADH + H+ => Ubiquinol + NAD+. Ubiquinone + NADH + H+ + 4 H+ <=> Ubiquinol + NAD+ + 4 H+ (R11945, EC 7.1.1.2). Catalysed by NADH-quinone oxidoreductase subunit E: nuoE (NKF70_07275); NADH-quinone oxidoreductase subunit F: NKF70_07285.

Other genes on the map
- NKF70_04810: ATP synthase subunit A [K02117; EC 7.1.2.2, 7.2.2.1]
- NKF70_04805: ATP synthase subunit B [K02118]
- NKF70_04820: V-type ATP synthase subunit C [K02119]
- NKF70_04800: V-type ATP synthase subunit D [K02120]
- NKF70_04825: V-type proton ATPase subunit E [K02121]
- NKF70_04815: V-type ATP synthase subunit F [K02122]
- ahaH (NKF70_04840): (GenBank) ATP synthase archaeal subunit H [K02107]
- NKF70_04835: V-type ATP synthase subunit I [K02123]
- NKF70_04830: V-type ATP synthase subunit K [K02124]
- NKF70_03670: inorganic diphosphatase [K01507; EC 3.6.1.1]
- ppk1 (NKF70_12435): (GenBank) polyphosphate kinase 1 [K00937; EC 2.7.4.1]

The pathway described above: Oxidative phosphorylation - Methanobacterium sp. ERen5
KEGG pathway meer00190
Class: Metabolism > Energy metabolism

Modules complete in this genome
- V/A-type ATPase, prokaryotes (M00159)
